One subsystem of filtered-Reactions.tbl (DriesClose/Validation-PaRMMoSaHN), a genome-scale metabolic model of an organism or community that the file does not name: 5 reactions and 1 gene.

1. 7beta-Hydroxysteroid:NADP+ 7-oxidoreductase, EC 1.1.1.201
   NADP + 7beta-Hydroxysteroid ⇌ H+ + NADPH + 7-Oxosteroid  (cytosol)
   Genes: BPNJPA_00585

2. 7beta-hydroxysteroid dehydrogenase, EC 1.1.1.201
   H+ + NADPH + 3alpha,12alpha-Dihydroxy-7-oxo-5beta-cholanate ⇌ NADP + Ursocholate  (cytosol)
   Genes: BPNJPA_00585

3. 7-hydroxysteroid dehydrogenase, EC 1.1.1.201
   H+ + NADPH + (3alpha,5beta)-3-hydroxy-7-oxocholan-24-oate → NADP + Ursodiol  (cytosol)
   Genes: BPNJPA_00585

4. 7-beta hydroxysteroid dehydrogenase, NAD+ dependent, ursocholate specific, EC 1.1.1.201
   H+ [cytosol] + NADH [cytosol] + 3alpha,12alpha-Dihydroxy-7-oxo-5beta-cholanate [extracellular space] ⇌ NAD [cytosol] + Ursocholate [extracellular space]
   Genes: BPNJPA_00585

5. 7-beta hydroxysteroid dehydrogenase, NAD+ dependent, EC 1.1.1.201
   H+ [cytosol] + NADH [cytosol] + (3alpha,5beta)-3-hydroxy-7-oxocholan-24-oate [extracellular space] → NAD [cytosol] + Ursodiol [extracellular space]
   Genes: BPNJPA_00585

Subsystem: PWY-8254